Antarctobacter_heliothermus (AuReMe/HoloInteract): L-proline biosynthesis I
Organism: Antarctobacter heliothermus
4 reactions and 4 genes.
The model file names no subsystems; reactions are grouped by the subsystem or pathway that their identifiers have in BiGG, VMH, KEGG or MetaCyc, so a group may be only a fragment of its pathway.

- L-glutamate + ATP => γ-L-glutamyl 5-phosphate + ADP in the cytosol. ATP:L-glutamate 5-phosphotransferase, encoded by BSI__Pflu_U_BE1__k141_97971_7.
- γ-L-glutamyl 5-phosphate + NADPH + H+ => L-glutamate-5-semialdehyde + phosphate + NADP+ in the cytosol. L-Glutamate-5-semialdehyde:NADP+ 5-oxidoreductase (phosphorylationg), encoded by BSI__Pflu_U_BE1__k141_97971_6.
- H+ + H2O + (S)-1-pyrroline-5-carboxylate <=> L-glutamate-5-semialdehyde in the cytosol. L-glutamate 5-semialdehyde dehydratase (spontaneous), no gene assigned.
- (S)-1-pyrroline-5-carboxylate + NAD(P)H + 2 H+ => L-proline + NAD(P)+ in the cytosol. L-Proline:NAD+ 5-oxidoreductase, encoded by (BSI__Pflu_U_BE1__k141_6422_7) or (BSI__Pflu_U_BE1__k141_22447_7).

Genes: BSI__Pflu_U_BE1__k141_97971_6, BSI__Pflu_U_BE1__k141_97971_7, BSI__Pflu_U_BE1__k141_6422_7, BSI__Pflu_U_BE1__k141_22447_7